P1_D11 (Mvgnu/glyclact): Glycerolipid metabolism
Organism: an organism or community that the file does not name
3 reactions and 7 genes.
The model file names no subsystems; reactions are grouped by the subsystem or pathway that their identifiers have in BiGG, VMH, KEGG or MetaCyc, so a group may be only a fragment of its pathway.

reaction | equation | compartment | EC | gene rule | PMID
Alcohol dehydrogenase  glycerol  NADP | D-Glyceraldehyde + H+ + NADPH <=> Glycerol + NADP+ | cytosol | 1.1.1.2, 1.1.1.21, 1.1.1.372, 1.1.1.72 | IFHBDIEI_00773 or IFHBDIEI_00983 or IFHBDIEI_01876 | -
Dihydroxyacetone kinase | ATP + Dihydroxyacetone => ADP + Dihydroxyacetone phosphate + H+ | cytosol | 2.7.1.29 | IFHBDIEI_01434 or IFHBDIEI_03671 | -
D-Glyceraldehyde dehydrogenase | D-Glyceraldehyde + H2O + NAD+ => (R)-Glycerate + 2 H+ + NADH | cytosol | 1.2.1.3 | IFHBDIEI_03221 or IFHBDIEI_03695 | -

Genes: IFHBDIEI_00773, IFHBDIEI_00983, IFHBDIEI_01876, IFHBDIEI_01434, IFHBDIEI_03671, IFHBDIEI_03221, IFHBDIEI_03695